One carbon pool by folate in Riesia pediculicola (strain USDA)
Subsystem of Path2Models BMID000000141603, a genome-scale metabolic model of Riesia pediculicola (strain USDA). It holds 20 reactions and 9 genes.
The model assigns no subsystems; reactions are grouped by the KEGG pathway of their KEGG reaction, so a group may be only a fragment of its pathway. Arrows are two-way because the pipeline did not curate directions.

1. 5,10-Methylenetetrahydrofolate:dUMP C-methyltransferase (MNXR5095_i), EC 2.1.1.45
   (6R)-5,10-methylenetetrahydrofolate + dUMP ⇌ dTMP + dihydrofolate(2-)  (intracellular)
   Genes: RIEPE_0366 or MetaCyc_GH7A_358_MONOMER

2. 5,6,7,8-tetrahydrofolate:NAD+ oxidoreductase (MNXR14705_i), EC 1.5.1.3
   H(+) + NADH(2-) + dihydrofolate(2-) ⇌ (6S)-5,6,7,8-tetrahydrofolate + NAD(+)  (intracellular)
   Genes: RIEPE_0377

3. dihydrofolate:NAD+ oxidoreductase (MNXR14999_i), EC 1.5.1.3
   H(+) + NADH(2-) + folate ⇌ dihydrofolate(2-) + NAD(+)  (intracellular)
   Genes: RIEPE_0377

4. 5,6,7,8-tetrahydrofolate:NADP+ oxidoreductase (MNXR1561_i), EC 1.5.1.3
   H(+) + dihydrofolate(2-) + NADPH ⇌ NADP(+) + (6S)-5,6,7,8-tetrahydrofolate  (intracellular)
   Genes: RIEPE_0377 or MetaCyc_GH7A_369_MONOMER

5. dihydrofolate:NADP+ oxidoreductase (MNXR2269_i), EC 1.5.1.3
   H(+) + NADPH + folate ⇌ dihydrofolate(2-) + NADP(+)  (intracellular)
   Genes: RIEPE_0377

6. 5,10-methylenetetrahydrofolate:NADP+ oxidoreductase (MNXR3642_i), EC 1.5.1.5
   (6R)-5,10-methylenetetrahydrofolate + NADP(+) ⇌ (6R)-5,10-methenyltetrahydrofolate + NADPH  (intracellular)
   Genes: RIEPE_0300 or MetaCyc_GH7A_293_MONOMER

7. 5,10-Methenyltetrahydrofolate 5-hydrolase (decyclizing) (MNXR3641_i), EC 3.5.4.9, 6.3.4.3
   H2O + (6R)-5,10-methenyltetrahydrofolate ⇌ H(+) + 10-formyltetrahydrofolate(2-)  (intracellular)
   Genes: RIEPE_0300 or MetaCyc_GH7A_293_MONOMER

8. 10-Formyltetrahydrofolate:L-methionyl-tRNA N-formyltransferase (MNXR55425_i), EC 2.1.2.9
   (6S)-5,6,7,8-tetrahydrofolate + N-formylmethionyl-tRNA(fMet) ⇌ 10-formyltetrahydrofolate(2-) + Met-tRNA(Met)  (intracellular)
   Genes: RIEPE_0423

9. Formate:tetrahydrofolate ligase (ADP-forming) (MNXR2319_i), EC 3.5.4.9, 6.3.4.3
   ATP + formate + (6S)-5,6,7,8-tetrahydrofolate ⇌ 10-formyltetrahydrofolate(2-) + ADP + phosphate  (intracellular)

10. 10-Formyltetrahydrofolate amidohydrolase (MNXR2317_i), EC 3.5.1.10
   H2O + 10-formyltetrahydrofolate(2-) ⇌ H(+) + formate + (6S)-5,6,7,8-tetrahydrofolate  (intracellular)

11. 5,10-Methylenetetrahydrofolate:glycine hydroxymethyltransferase (MNXR2619_i), EC 2.1.2.1
   (6R)-5,10-methylenetetrahydrofolate + H2O + glycine ⇌ L-serine + (6S)-5,6,7,8-tetrahydrofolate  (intracellular)
   Genes: RIEPE_0331 or MetaCyc_GH7A_324_MONOMER

12. 5,6,7,8-tetrahydrofolate:NAD+ oxidoreductase (MNXR14706_i), EC 1.5.1.3
   2 H(+) + 2 NADH(2-) + folate ⇌ (6S)-5,6,7,8-tetrahydrofolate + 2 NAD(+)  (intracellular)
   Genes: RIEPE_0377

13. 5,10-methylenetetrahydrofolate:NAD+ oxidoreductase (MNXR3643_i), EC 1.5.1.15, 1.5.1.5
   (6R)-5,10-methylenetetrahydrofolate + NAD(+) ⇌ NADH(2-) + (6R)-5,10-methenyltetrahydrofolate  (intracellular)
   Genes: RIEPE_0300 or MetaCyc_GH7A_293_MONOMER

14. 5-methyltetrahydrofolate:NAD+ oxidoreductase (MNXR3644_i), EC 1.5.1.20
   H(+) + NADH(2-) + (6R)-5,10-methylenetetrahydrofolate ⇌ 5-methyltetrahydrofolate(2-) + NAD(+)  (intracellular)

15. Trimethylsulfonium:tetrahydrofolate N-methyltransferase (MNXR15078_i), EC 2.1.1.19
   H(+) + 5-methyltetrahydrofolate(2-) + dimethyl sulfide ⇌ trimethylsulfonium + (6S)-5,6,7,8-tetrahydrofolate  (intracellular)

16. 5,6,7,8-tetrahydrofolate:NADP+ oxidoreductase (MNXR14707_i), EC 1.5.1.3
   2 H(+) + 2 NADPH + folate ⇌ 2 NADP(+) + (6S)-5,6,7,8-tetrahydrofolate  (intracellular)
   Genes: RIEPE_0377

17. 5,10-Methylenetetrahydrofolate:D-alanine 2-hydroxymethyltransferase (MNXR14750_i), EC 2.1.2.7
   D-alanine zwitterion + (6R)-5,10-methylenetetrahydrofolate + H2O ⇌ 2-methylserine zwitterion + (6S)-5,6,7,8-tetrahydrofolate  (intracellular)
   Genes: RIEPE_0331

18. S-aminomethyldihydrolipoylprotein:(6S)-tetrahydrofolate aminomethyltransferase (ammonia-forming) (MNXR55550_i), EC 2.1.2.10
   NH4(+) + dihydrolipoylprotein + (6R)-5,10-methylenetetrahydrofolate ⇌ (6S)-5,6,7,8-tetrahydrofolate + S(8)-aminomethyldihydrolipoylprotein  (intracellular)
   Genes: RIEPE_0331

19. 5-Methyltetrahydrofolate:L-homocysteine S-methyltransferase (MNXR3495_i), EC 2.1.1.13, 2.1.1.14
   L-methionine zwitterion + (6S)-5,6,7,8-tetrahydrofolate ⇌ homocysteine zwitterion + 5-methyltetrahydrofolate(2-)  (intracellular)

20. 5-methyltetrahydrofolate:ferredoxin oxidoreductase (MNXR8683_i), EC 1.5.7.1
   2 H(+) + 2 reduced ferredoxin + (6R)-5,10-methylenetetrahydrofolate ⇌ 2 oxidized ferredoxin + 5-methyltetrahydrofolate(2-)  (intracellular)

Genes: RIEPE_0366, MetaCyc_GH7A_358_MONOMER, RIEPE_0331, MetaCyc_GH7A_324_MONOMER, RIEPE_0377, MetaCyc_GH7A_369_MONOMER, RIEPE_0300, MetaCyc_GH7A_293_MONOMER, RIEPE_0423